Pathway: Protein export - Acidovorax sp. KKS102
KEGG pathway ack03060
Organism: Acidovorax sp. KKS102 (Prokaryotes > Bacteria > Betaproteobacteria > Acidovorax)
Derived from the reference map by orthology, which does not show that the pathway is active here.
Class: Genetic Information Processing > Folding, sorting and degradation

Genes
secY (C380_21860): preprotein translocase subunit SecY [K03076]
secE (C380_02090): preprotein translocase subunit SecE [K03073]
secG (C380_07630): preprotein translocase subunit SecG [K03075]
secD (C380_23040): preprotein translocase subunit SecD [K03072]
secF (C380_23035): preprotein translocase subunit SecF [K03074]
C380_23045: preprotein translocase subunit YajC [K03210]
C380_23895: 60 kDa inner membrane insertion protein [K03217]
C380_04535: preprotein translocase subunit SecA [K03070; EC 7.4.2.8]
C380_19130: protein-export protein secB [K03071]
C380_19805: signal recognition particle protein [K03106; EC 3.6.5.4]
C380_19170: signal recognition particle-docking protein FtsY [K03110]
C380_06945: arsenite-activated ATPase subunit ArsA [K01551; EC 7.3.2.7, 7.3.-.-]
tatA (C380_04465): twin arginine translocase protein A [K03116]
tatB (C380_04470): sec-independent translocase [K03117]
C380_04475: Sec-independent protein translocase TatC [K03118]
C380_07245: signal peptidase I [K03100; EC 3.4.21.89]
C380_03660: signal peptidase I [K03100; EC 3.4.21.89]
C380_05765: lipoprotein signal peptidase [K03101; EC 3.4.23.36]
C380_06605: lipoprotein signal peptidase [K03101; EC 3.4.23.36]
